One subsystem of Path2Models BMID000000141204, a genome-scale metabolic model of Staphylococcus epidermidis (strain ATCC 35984 / RP62A): 20 reactions and 29 genes.
The model assigns no subsystems; reactions are grouped by the KEGG pathway of their KEGG reaction, so a group may be only a fragment of its pathway. Arrows are two-way because the pipeline did not curate directions.

reaction | equation | compartment | EC | gene rule | PMID
protoheme IX farnesyltransferase | H2O + heme b + Farnesyl diphosphate ⇌ diphosphate(3-) + ferroheme o | intracellular | 2.5.1.- | SERP0706 or MetaCyc_GJJB_731_MONOMER | -
R07412 | ferroheme o ⇌ heme a | intracellular | - | SERP0705 | -
L-glutamate:tRNA(Glu) ligase (AMP-forming) | ATP + L-glutamate + tRNA(Glu) ⇌ diphosphate(3-) + AMP + L-glutamyl-tRNA(Glu) | intracellular | 6.1.1.17, 6.1.1.24 | SERP0168 or MetaCyc_GJJB_188_MONOMER | -
L-glutamate-semialdehyde: NADP+ oxidoreductase(L-glutamyl-tRNA(Glu)-forming) | H(+) + NADPH + L-glutamyl-tRNA(Glu) ⇌ (S)-4-amino-5-oxopentanoic acid zwitterion + NADP(+) + tRNA(Glu) | intracellular | 1.2.1.70 | SERP1236 or MetaCyc_GJJB_1263_MONOMER | -
(S)-4-Amino-5-oxopentanoate 4,5-aminomutase | 5-aminolevulinate ⇌ (S)-4-amino-5-oxopentanoic acid zwitterion | intracellular | 5.4.3.8 | SERP1231 or SERP1401 or MetaCyc_GJJB_1258_MONOMER or MetaCyc_GJJB_1465_MONOMER | -
protoheme ferro-lyase (protoporphyrin-forming) | 2 H(+) + heme b ⇌ Fe(2+) + Protoporphyrin | intracellular | 4.99.1.1 | SERP1367 or MetaCyc_GJJB_1402_MONOMER | -
Fe(II):oxygen oxidoreductase | 4 H(+) + 4 Fe(2+) + dioxygen ⇌ 4 Fe(3+) + 2 H2O | intracellular | 1.16.3.1 | SERP1431 | -
S-Adenosyl-L-methionine:uroporphyrin-III C-methyltransferase | H(+) + 2 H(+) + siroheme ⇌ Fe(2+) + sirohydrochlorin | intracellular | 4.99.1.4 | SERP2188 or MetaCyc_GJJB_2266_MONOMER | -
S-Adenosyl-L-methionine:uroporphyrin-III C-methyltransferase | H(+) + NADH(2-) + sirohydrochlorin ⇌ NAD(+) + dihydrosirohydrochlorin | intracellular | 1.3.1.76, 2.1.1.107 | SERP2188 | -
S-adenosyl-L-methionine:uroporphyrin-III C-methyltransferase | H(+) + 2 S-adenosyl-L-homocysteine + dihydrosirohydrochlorin ⇌ 2 S-adenosyl-L-methionine + uroporphyrinogen III(8-) | intracellular | 2.1.1.107 | SERP1988 or SERP2189 | -
coproporphyrinogen-III:S-adenosyl-L-methionine oxidoreductase(decarboxylating) | 2 CO(2) + 2 5'-deoxyadenosine + protoporphyrinogen(2-) + 2 L-methionine zwitterion ⇌ 2 S-adenosyl-L-methionine + coproporphyrinogen III(4-) | intracellular | 1.3.99.22 | SERP1151 or MetaCyc_GJJB_1178_MONOMER | -
Uroporphyrinogen-III carboxy-lyase | 4 H(+) + uroporphyrinogen III(8-) ⇌ 4 CO(2) + coproporphyrinogen III(4-) | intracellular | 4.1.1.37 | SERP1368 or MetaCyc_GJJB_1403_MONOMER | -
Uroporphyrinogen I carboxy-lyase | 4 H(+) + uroporphyrinogen I ⇌ 4 CO(2) + coproporphyrinogen I | intracellular | 4.1.1.37 | SERP1368 or MetaCyc_GJJB_1403_MONOMER | -
Coproporphyrinogen:oxygen oxidoreductase(decarboxylating) | 2 H(+) + dioxygen + coproporphyrinogen III(4-) ⇌ 2 CO(2) + 2 H2O + protoporphyrinogen(2-) | intracellular | 1.3.3.3 | SERP1151 or MetaCyc_GJJB_1178_MONOMER | -
protoporphyrinogen-IX:oxygen oxidoreductase | 3 hydrogen peroxide + Protoporphyrin ⇌ protoporphyrinogen(2-) + 3 dioxygen | intracellular | 1.3.3.4 | SERP1366 or MetaCyc_GJJB_1401_MONOMER | -
protoporphyrinogen IX:menaquinone oxidoreductase | Protoporphyrin + 3 Menaquinol ⇌ protoporphyrinogen(2-) + 3 Menaquinone | intracellular | 1.3.5.3 | SERP1366 | -
Hydroxymethylbilane hydro-lyase(cyclizing) | H2O + uroporphyrinogen III(8-) ⇌ preuroporphyrinogen(8-) | intracellular | 4.2.1.75 | SERP1233 | -
porphobilinogen:(4-[2-carboxyethyl]-3-[carboxymethyl]pyrrol-2-yl)methyltransferase (hydrolysing) | H2O + 4 porphobilinogen(1-) ⇌ 4 NH4(+) + preuroporphyrinogen(8-) | intracellular | 2.5.1.61, 4.2.1.24, 4.3.1.8 | SERP1234 | -
5-aminolevulinate hydro-lyase (adding 5-aminolevulinate and cyclizing; porphobilinogen-forming) | H(+) + 2 H2O + porphobilinogen(1-) ⇌ 2 5-aminolevulinate | intracellular | 4.2.1.24 | SERP1232 or MetaCyc_GJJB_1259_MONOMER | -
R05225 | 4 H(+) + 4 ADP + adenosylcobyrate + 4 L-glutamate + 4 phosphate ⇌ adenosylcob(III)yrinate a,c-diamide + 4 H2O + 4 ATP + 4 L-glutamine zwitterion | intracellular | 6.3.5.10 | MetaCyc_GJJB_1493_MONOMER | -

Subsystem: Porphyrin and chlorophyll metabolism